Path2Models BMID000000142290: Glycerophospholipid metabolism
Organism: Deinococcus gobiensis (strain DSM 21396 / JCM 16679 / CGMCC 1.7299 / I-0)
15 reactions and 12 genes.
The model assigns no subsystems; reactions are grouped by the KEGG pathway of their KEGG reaction, so a group may be only a fragment of its pathway. Arrows are two-way because the pipeline did not curate directions.

reaction | equation | compartment | EC | gene rule | PMID
MNXR56304_i: Phsophatidyl-L-serine carboxy-lyase | H(+) + 3-sn-phosphatidyl-L-serine <-> CO(2) + sn-glycero-3-phosphoethanolamine zwitterion | intracellular | 4.1.1.65 | DGo_CA2096 | -
MNXR2803_i: sn-Glycero-3-phosphoethanolamine glycerophosphohydrolase | H2O + sn-glycero-3-phosphoethanolamine zwitterion <-> H(+) + ethanolamine + sn-glycerol 3-phosphate(2-) | intracellular | 3.1.4.2, 3.1.4.46 | DGo_CA0151 or DGo_CA0155 or DGo_CA1731 | -
MNXR57369_i: L-1-phosphatidylethanolamine:L-serine phosphatidyltransferase | ethanolamine + 3-sn-phosphatidyl-L-serine <-> sn-glycero-3-phosphoethanolamine zwitterion + L-serine | intracellular | 2.7.8.29 | DGo_CA2096 | -
MNXR6027_i: acyl-CoA:sn-glycerol-3-phosphate 1-O-acyltransferase | CoA + 1-acyl-sn-glycerol 3-phosphate <-> acyl-CoA + sn-glycerol 3-phosphate(2-) | intracellular | 2.3.1.15 | DGo_CA0864 or DGo_CA2448 | -
MNXR7806_i: acyl-CoA:1-acyl-sn-glycerol-3-phosphate 2-O-acyltransferase | a 1,2-diacylglycerol-3-phosphate + CoA <-> 1-acyl-sn-glycerol 3-phosphate + acyl-CoA | intracellular | 2.3.1.51 | DGo_CA2908 | -
MNXR2438_i: sn-Glycerol-3-phosphate:NAD+ 2-oxidoreductase | H(+) + NADH(2-) + glycerone phosphate <-> sn-glycerol 3-phosphate(2-) + NAD(+) | intracellular | 1.1.1.261, 1.1.1.8, 1.1.1.94 | DGo_CA0339 | -
MNXR2439_i: sn-Glycerol-3-phosphate:NADP+ 2-oxidoreductase | H(+) + NADPH + glycerone phosphate <-> NADP(+) + sn-glycerol 3-phosphate(2-) | intracellular | 1.1.1.261, 1.1.1.94 | DGo_CA0339 | -
MNXR55514_i: sn-Glycerol-3-phosphate:(acceptor) 2-oxidoreductase | H(+) + sn-glycerol 3-phosphate(2-) + FAD <-> H(+) + FADH2 + glycerone phosphate | intracellular | 1.1.5.3, 1.1.99.5 | DGo_CA2318 | -
MNXR2802_i: sn-Glycero-3-phosphocholine glycerophosphohydrolase | H2O + L-alpha-glycerophosphocholine <-> H(+) + sn-glycerol 3-phosphate(2-) + choline | intracellular | 3.1.4.2, 3.1.4.46 | DGo_CA0151 or DGo_CA0155 or DGo_CA1731 | -
MNXR59314_i: CDP-diacylglycerol:phosphatidylglycerol 3-phosphatidyltransferase | H(+) + CMP + a cardiolipin <-> a CDP-diacylglycerol + sn-glycerol 3-phosphate(2-) | intracellular | 2.7.8.-, 2.7.8.5 | DGo_CA2111 | -
MNXR5890_i: CTP:phosphatidate cytidyltransferase | H(+) + diphosphate(3-) + a CDP-diacylglycerol <-> H(+) + a 1,2-diacylglycerol-3-phosphate + CTP(3-) | intracellular | 2.7.7.41 | DGo_CA1843 | -
MNXR1417_i: ATP:1,2-diacylglycerol 3-phosphotransferase | H(+) + a 1,2-diacylglycerol-3-phosphate + ADP <-> ATP + 1,2-diacyl-sn-glycerol | intracellular | 2.7.1.107 | DGo_CA1290 | -
MNXR4097_i: 1,2-diacyl-sn-glycerol 3-phosphate phosphohydrolase | 1,2-diacyl-sn-glycerol + phosphate <-> a 1,2-diacylglycerol-3-phosphate + H2O | intracellular | 3.1.3.4, 3.1.3.81 | DGo_CA1290 | -
MNXR61271_i: CTP:1,2-diacyl-sn-glycerol 3-phosphotransferase | H(+) + a 1,2-diacylglycerol-3-phosphate + CDP <-> 1,2-diacyl-sn-glycerol + CTP(3-) | intracellular | 2.7.1.174 | DGo_CA1290 | -
MNXR56282_i: R07390 | alditol + a cardiolipin <-> 2 sn-glycerol 3-phosphate(2-) | intracellular | 2.7.8.- | DGo_CA2111 | -

Genes: DGo_CA2908, DGo_CA0864, DGo_CA2448, DGo_CA1290, DGo_CA0151, DGo_CA0155, DGo_CA1731, DGo_CA0339, DGo_CA2318, DGo_CA1843, DGo_CA2096, DGo_CA2111